AGORA2 Leuconostoc lactis KACC 91922: Squalene and cholesterol synthesis
Organism: Leuconostoc lactis KACC 91922
6 reactions and 8 genes.
Reactions are grouped by the subsystem they have in other AGORA2 strains.

1. Hydroxymethylglutaryl CoA reductase (ir) (HMGCOARxi), EC 1.1.1.88
   2 H+ + Hydroxymethylglutaryl-CoA + 2 NADH => CoA + (R)-mevalonate + 2 NAD+  (cytoplasm)
   Genes: g.241841.CDS.1450

2. Mevalonate Kinase (ATP) Cytosol (MEVK1c)
   ATP + (R)-mevalonate => (R)-5-phosphonatomevalonate(3-) + ADP + H+  (cytoplasm)
   Genes: g.241841.CDS.601 or g.241841.CDS.1474 or g.241841.CDS.1262

3. Phosphomevalonate Kinase, Cytosol (PMEVKc)
   (R)-5-phosphonatomevalonate(3-) + ATP => (R)-5-Diphosphomevalonate + ADP  (cytoplasm)
   Genes: g.241841.CDS.722

4. Diphosphomevalonate Decarboxylase, Cytosol (DPMVDc)
   (R)-5-Diphosphomevalonate + ATP => ADP + CO2 + Isopentenyl diphosphate + phosphate  (cytoplasm)
   Genes: g.241841.CDS.562

5. Isopentenyl-Diphosphate D-Isomerase (IPDDI), EC 5.3.3.2
   Isopentenyl diphosphate <=> Dimethylallyl diphosphate  (cytoplasm)
   Genes: g.241841.CDS.857

6. Hydroxymethylglutaryl CoA synthase (HMGCOAS), EC 2.3.3.10
   CoA + H+ + Hydroxymethylglutaryl-CoA <=> Acetoacetyl-CoA + Acetyl-CoA + H2O  (cytoplasm)
   Genes: g.241841.CDS.124